One subsystem of SRR9219925.asm1 (Gibbons-Lab/2021_microbiome_course_data), a genome-scale metabolic model of an organism or community that the file does not name: 7 reactions.
The model file names no subsystems; reactions are grouped by the subsystem or pathway that their identifiers have in BiGG, VMH, KEGG or MetaCyc, so a group may be only a fragment of its pathway.

- Acetamide [extracellular space] -> Acetamide [cytosol]. Acetamide transport, extracellular, no gene assigned. MetaNetX MNXR95496.
- Biotin [cytosol] <-> Biotin [extracellular space]. Release of biotin across the basolatral membrane, no gene assigned. Rhea 28458, 28459; MetaNetX MNXR96333.
- 2,3-diaminopropionate [extracellular space] -> 2,3-diaminopropionate [cytosol]. D23APt, no gene assigned.
- 4,5-dihydroxy-2,3-pentanedione [cytosol] -> 4,5-dihydroxy-2,3-pentanedione [extracellular space]. DHPt, no gene assigned.
- Hydroxylamine [extracellular space] -> Hydroxylamine [cytosol]. HAMt, no gene assigned.
- Isobutanol [cytosol] -> Isobutanol [extracellular space]. IBTOLt, no gene assigned.
- Thiamin [extracellular space] <-> Thiamin [cytosol]. Thiamine transprot (passive - red blood cell), no gene assigned. MetaNetX MNXR131128.

Subsystem: Transport of unknown mechanism